Organism: Rattus norvegicus
Category: Metabolic
Propagated by homology from PW022451

Description:
A triglyceride (TG, triacylglycerol, TAG, or triacylglyceride) is an ester derived from glycerol and three fatty acids. Triglycerides are the main constituents of body fat in humans and other animals, as well as vegetable fat. They are also present in the blood to enable the bidirectional transference of adipose fat and blood glucose from the liver, and are a major component of human skin oils (Wikipedia). De novo biosynthesis of triglycerides is also known as the phosphatidic acid pathway, and it is mainly associated with the liver and adipose tissue. All membrane-localized enzymes are coloured dark green in the image. First, dihydroxyacetone phosphate (or glycerone phosphate) from glycolysis is used by the cytosolic enzyme glycerol-3-phosphate dehydrogenase [NAD(+)] to synthesize sn-glycerol 3-phosphate. Second, the mitochondrial outer membrane enzyme glycerol-3-phosphate acyltransferase esterifies an acyl-group to the sn-1 position of sn-glycerol 3-phosphate to form 1-acyl-sn-glycerol 3-phosphate (lysophosphatidic acid or LPA). The next three steps are localized to the endoplasmic reticulum membrane. The enzyme 1-acyl-sn-glycerol-3-phosphate acyltransferase converts LPA into phosphatidic acid (1,2-diacyl-sn-glycerol 3-phosphate) by esterifying an acyl-group to the sn-2 position of the glycerol backbone. Next, magnesium-dependent phosphatidate phosphatase catalyzes the conversion of phosphatidic acid into diacylglycerol. Last, the enzyme diacylglycerol O-acyltransferase synthesizes triacylglycerol from diacylglycerol and a fatty acyl-CoA.

Reactions:
1. NADH + Dihydroxyacetone phosphate + Hydrogen Ion => NAD + Glycerol 3-phosphate; catalysed by Glycerol-3-phosphate dehydrogenase [NAD(+)], cytoplasmic (Gpd1l)
2. Palmitoleyl-CoA + Glycerol 3-phosphate => Coenzyme A + LPA(16:1(9Z)/0:0); catalysed by Glycerol-3-phosphate acyltransferase 2, mitochondrial (Gpat2)
3. Transport: LPA(16:1(9Z)/0:0) [Mitochondrial Outer Membrane] => LPA(16:1(9Z)/0:0) [Endoplasmic Reticulum Membrane]
4. LPA(16:1(9Z)/0:0) + Stearidonoyl-CoA => Coenzyme A + PA(16:1(9Z)/18:4(6Z,9Z,12Z,15Z)); catalysed by 1-acylglycerol-3-phosphate O-acyltransferase 1
5. PA(16:1(9Z)/18:4(6Z,9Z,12Z,15Z)) + Water => DG(16:1(9Z)/18:4(6Z,9Z,12Z,15Z)/0:0) + Phosphate; catalysed by Lipin 2
6. Nervonoyl-CoA + DG(16:1(9Z)/18:4(6Z,9Z,12Z,15Z)/0:0) => Coenzyme A + TG(16:1(9Z)/18:4(6Z,9Z,12Z,15Z)/24:1(15Z)); catalysed by Diacylglycerol O-acyltransferase (Dgat1)

Linked pathways:
Glycolysis via Dihydroxyacetone phosphate

Proteins:
Glycerol-3-phosphate dehydrogenase [NAD(+)] (Gpd1l, D3ZAP9); Glycerol-3-phosphate acyltransferase 2, mitochondrial (Gpat2, D3ZI76); 1-acylglycerol-3-phosphate O-acyltransferase 1; Lipin 2; Diacylglycerol O-acyltransferase 1 (Dgat1, Q9ERM3)

Metabolites:
Coenzyme A; DG(16:1(9Z)/18:4(6Z,9Z,12Z,15Z)/0:0); Dihydroxyacetone phosphate; Glycerol 3-phosphate; Hydrogen Ion; LPA(16:1(9Z)/0:0); NAD; NADH; Nervonoyl-CoA; PA(16:1(9Z)/18:4(6Z,9Z,12Z,15Z)); Palmitoleyl-CoA; Phosphate; Stearidonoyl-CoA; TG(16:1(9Z)/18:4(6Z,9Z,12Z,15Z)/24:1(15Z)); Water

Pathway: De Novo Triacylglycerol Biosynthesis TG(16:1(9Z)/18:4(6Z,9Z,12Z,15Z)/24:1(15Z)) (SMP0089656, PW090676)